A KEGG organism pathway
Organism: Bacillus pumilus MTCC B6033 (Prokaryotes > Bacteria > Bacilli > Bacillus)
Derived from the reference map by orthology, which does not show that the pathway is active here.
Only part of this genome's gene assignments is listed here.

Genes:
BW16_10485: dihydrofolate reductase [K00287; EC 1.5.1.3]
mmuM (BW16_01470): homocysteine methyltransferase [K00547; EC 2.1.1.10]
BW16_05880: methionine synthase [K00548; EC 2.1.1.13]
BW16_10490: thymidylate synthase [K00560; EC 2.1.1.45]
BW16_17730: serine hydroxymethyltransferase [K00600; EC 2.1.2.1]
BW16_12025: hypothetical protein [K01934; EC 6.3.3.2]

The pathway described above: Folate transport and metabolism - Bacillus pumilus MTCC B6033
KEGG pathway bpum04981
Class: Organismal Systems > Digestive system
